One subsystem of Enterobacter-Hormaechei (paromita98/RECONSTRUCTION-OF-GENOME-SCALE-METABOLIC-MODEL), a genome-scale metabolic model of Enterobacter hormaechei: 4 reactions.

1. CDP-choline:1,2-diacyl-sn-glycerol cholinephosphotransferase, EC 2.7.8.2, 2.7.8.16
   CDPcholine + 1,2-Diacyl-sn-glycerol -> H+ + CMP + Lecithin  (cytosol)

2. CDP-choline:1-alkyl-2-acetylglycerol cholinephosphotransferase, EC 2.7.8.2, 2.7.8.16
   CDPcholine + 1-Alkyl-2-acetyl-sn-glycerol <-> H+ + CMP + 2-Acetyl-1-alkyl-sn-glycero-3-phosphocholine  (cytosol)

3. CMP-N-trimethyl-2-aminoethylphosphonate:1,2-diacylglycerol cholinephosphotransferase, EC 2.7.8.2, 2.7.8.16
   CMP-2-trimethylaminoethylphosphonate + 1,2-Diacyl-sn-glycerol <-> H+ + CMP + Diacylglyceryl-2-trimethylaminoethylphosphonate  (cytosol)

4. rxn07266, EC 2.7.8.2, 2.7.8.16
   CDPcholine + 1-Alkyl-2-acylglycerol <-> H+ + CMP + 1-Radyl-2-acyl-sn-glycero-3-phosphocholine  (cytosol)

Subsystem: diacylglycerol biosynthesis (PUFA enrichment in oilseed)